NT5008 (franciscozorrilla/melanie_screen_GEMs): Murein Recycling
Organism: an organism or community that the file does not name
10 reactions and 7 genes.
The model file names no subsystems; reactions are grouped by the subsystem or pathway that their identifiers have in BiGG, VMH, KEGG or MetaCyc, so a group may be only a fragment of its pathway.

- H2O + Two disacharide linked murein units, tetrapeptide corsslinked tetrapeptide (A2pm->D-ala) (middle of chain) -> Two linked disacharide tetrapeptide murein units (uncrosslinked, middle of chain) in the periplasm. Murein D,D-endopeptidase (murein4px4p) (periplasm), no gene assigned.
- Two linked disacharide tetrapeptide murein units (uncrosslinked, middle of chain) -> 2 N-Acetyl-D-glucosamine(anhydrous)N-Acetylmuramyl-tetrapeptide in the periplasm. Murein lytic transglycosylase (murein4p4p) (periplasm), no gene assigned.
- N-Acetyl-D-glucosamine(anhydrous)N-Acetylmuramyl-tetrapeptide + H2O -> L-alanine-D-glutamate-meso-2,6-diaminoheptanedioate-D-alanine + N-Acetyl-D-glucosamine(anhydrous)N-Acetylmuramic acid in the periplasm. N-Acetyl-D-glucosamine(anhydrous)N-Acetylmuramyl-tetrapeptide amidase (periplasm), no gene assigned.
- H2O + Two disacharide linked murein units, pentapeptide corsslinked tripeptide (A2pm->A2pm) (middle of chain) -> Two linked disacharide pentapeptide and tripeptide murein units (uncrosslinked, middle of chain) in the periplasm. Murein L,D-endopeptidase (murein5px3p) (periplasm), encoded by NZ_AAXG02000004_1_103 or NZ_AAXG02000010_1_55 or NZ_AAXG02000012_1_225.
- Two linked disacharide tetrapeptide and tripeptide murein units (uncrosslinked, middle of chain) -> N-Acetyl-D-glucosamine(anhydrous)N-Acetylmuramyl-tripeptide + N-Acetyl-D-glucosamine(anhydrous)N-Acetylmuramyl-tetrapeptide in the periplasm. Murein lytic transglycosylase (murein4p3p) (periplasm), no gene assigned.
- N-Acetyl-D-glucosamine(anhydrous)N-Acetylmuramyl-tripeptide + H2O -> L-alanine-D-glutamate-meso-2,6-diaminoheptanedioate + N-Acetyl-D-glucosamine(anhydrous)N-Acetylmuramic acid in the periplasm. N-Acetyl-D-glucosamine(anhydrous)N-Acetylmuramyl-tripeptide amidase (periplasm), no gene assigned.
- ATP [cytosol] + H2O [cytosol] + L-alanine-D-glutamate-meso-2,6-diaminoheptanedioate [periplasm] -> L-alanine-D-glutamate-meso-2,6-diaminoheptanedioate [cytosol] + ADP [cytosol] + H+ [cytosol] + Phosphate [cytosol]. Tripeptide (LalaDgluMdap) transport via ABC system (periplasm), encoded by (NZ_AAXG02000005_1_224 and NZ_AAXG02000005_1_225) or (NZ_AAXG02000005_1_181 and NZ_AAXG02000005_1_224 and NZ_AAXG02000005_1_225).
- L-alanine-D-glutamate-meso-2,6-diaminoheptanedioate + H2O -> Meso-2,6-Diaminoheptanedioate + L-alanine-D-glutamate in the cytosol. L-alanyl-gamma-D-glutamyl-meso-diaminopimelate hydrolase, no gene assigned.
- L-alanine-D-glutamate <-> L-alanine-L-glutamate in the cytosol. L-alanyl-gamma-glutamate epimerase (EC 5.1.1.20), no gene assigned.
- L-alanine-L-glutamate + H2O -> L-Alanine + L-Glutamate in the cytosol. L-alanyl-gamma-L-glutamate peptidase (EC 3.4.13.18), encoded by NZ_AAXG02000004_1_115.